# Cardiolipin Biosynthesis CL(i-13:0/18:2(9Z,11Z)/i-14:0/i-19:0) (SMP0055095, PW056003)

Organism: Homo sapiens
Category: Disease

## Reactions
1. NADH + Dihydroxyacetone phosphate + Hydrogen Ion => NAD + Glycerol 3-phosphate; catalysed by Glycerol-3-phosphate dehydrogenase [NAD(+)], cytoplasmic (GPD1)
2. Isotridecanoyl-CoA + Glycerol 3-phosphate => Coenzyme A + LPA(i-13:0/0:0); catalysed by Glycerol-3-phosphate acyltransferase 1, mitochondrial (GPAM)
3. LPA(i-13:0/0:0) + (9Z,11Z)-Octadecadienoyl-CoA => PA(i-13:0/18:2(9Z,11Z)) + Coenzyme A; catalysed by 1-acyl-sn-glycerol-3-phosphate acyltransferase epsilon (AGPAT5)
4. PA(i-13:0/18:2(9Z,11Z)) + Cytidine triphosphate => CDP-DG(i-13:0/18:2(9Z,11Z)) + Pyrophosphate; catalysed by Phosphatidate cytidylyltransferase 2 (CDS2); EC 2.7.7.41
5. CDP-DG(i-13:0/18:2(9Z,11Z)) + Glycerol 3-phosphate => Cytidine monophosphate + PGP(i-13:0/18:2(9Z,11Z)); catalysed by CDP-diacylglycerol--glycerol-3-phosphate 3-phosphatidyltransferase, mitochondrial (PGS1); EC 2.7.8.5
6. Water + PGP(i-13:0/18:2(9Z,11Z)) => PG(i-13:0/18:2(9Z,11Z)) + Phosphate; catalysed by Phosphatidylglycerophosphatase and protein-tyrosine phosphatase 1 (PTPMT1)
7. PG(i-13:0/18:2(9Z,11Z)) + CDP-DG(i-14:0/i-19:0) => Cytidine monophosphate + CL(i-13:0/18:2(9Z,11Z)/i-14:0/i-19:0); catalysed by Cardiolipin synthase (CRLS1)

## Linked pathways
Glycolysis via Dihydroxyacetone phosphate

## Proteins
Phosphatidate cytidylyltransferase 2 (CDS2, O95674); Cardiolipin synthase (CRLS1, Q9UJA2); CDP-diacylglycerol--glycerol-3-phosphate 3-phosphatidyltransferase, mitochondrial (PGS1, Q32NB8); Glycerol-3-phosphate acyltransferase 1, mitochondrial (GPAM, Q9HCL2); Glycerol-3-phosphate dehydrogenase [NAD(+)], cytoplasmic (GPD1, P21695); Phosphatidylglycerophosphatase and protein-tyrosine phosphatase 1 (PTPMT1, Q8WUK0); 1-acyl-sn-glycerol-3-phosphate acyltransferase epsilon (AGPAT5, Q9NUQ2)

## Metabolites
(9Z,11Z)-Octadecadienoyl-CoA; CDP-DG(i-13:0/18:2(9Z,11Z)); CDP-DG(i-14:0/i-19:0); CL(i-13:0/18:2(9Z,11Z)/i-14:0/i-19:0); Coenzyme A; Cytidine monophosphate; Cytidine triphosphate; Dihydroxyacetone phosphate; Glycerol 3-phosphate; Hydrogen Ion; Isotridecanoyl-CoA; LPA(i-13:0/0:0); NAD; NADH; PA(i-13:0/18:2(9Z,11Z)); PG(i-13:0/18:2(9Z,11Z)); PGP(i-13:0/18:2(9Z,11Z)); Phosphate; Pyrophosphate; Water

## Summary
Cardiolipin (CL) is an important component of the inner mitochondrial membrane where it constitutes about 20% of the total lipid composition. It is essential for the optimal function of numerous enzymes that are involved in mitochondrial energy metabolism. (Wikipedia) Cardiolipin biosynthesis occurs mainly in the mitochondria, but there also exists an alternative synthesis route for CDP-diacylglycerol that takes place in the endoplasmic reticulum. This second route may supplement this pathway. All membrane-localized enzymes are coloured dark green in the image. First, dihydroxyacetone phosphate (or glycerone phosphate) from glycolysis is used by the cytosolic enzyme glycerol-3-phosphate dehydrogenase [NAD(+)] to synthesize sn-glycerol 3-phosphate. Second, the mitochondrial outer membrane enzyme glycerol-3-phosphate acyltransferase esterifies an acyl-group to the sn-1 position of sn-glycerol 3-phosphate to form 1-acyl-sn-glycerol 3-phosphate (lysophosphatidic acid or LPA). Third, the enzyme 1-acyl-sn-glycerol-3-phosphate acyltransferase converts LPA into phosphatidic acid (PA or 1,2-diacyl-sn-glycerol 3-phosphate) by esterifying an acyl-group to the sn-2 position of the glycerol backbone. PA is then transferred to the inner mitochondrial membrane to continue cardiolipin synthesis. Fourth, magnesium-dependent phosphatidate cytidylyltransferase catalyzes the conversion of PA into CDP-diacylglycerol. Fifth, CDP-diacylglycerol--glycerol-3-phosphate 3-phosphatidyltransferase synthesizes phosphatidylglycerophosphate (PGP). Sixth, phosphatidylglycerophosphatase and protein-tyrosine phosphatase dephosphorylates PGP to form phosphatidylglycerol (PG). Last, cardiolipin synthase catalyzes the synthesis of cardiolipin by transferring a phosphatidyl group from a second CDP-diacylglycerol to PG. It requires a divalent metal cation cofactor. Newly synthesized cardiolipins undergo remodeling, a process carried out by the enzyme tafazzin. A mutated tafazzin gene disrupts this post-synthetic remodeling and causes Barth syndrome (BTHS), an X-linked human disease (PMID: 16973164). BTHS patients seem to lack acyl specificity and consequently, many potential cardiolipin species can exist (PMID: 16226238).

## References
PMID 16678169, PMID 21173190, PMID 22409430, PMID 18238778, PMID 16460752, PMID 24549054, PMID 7772607, PMID 14702039, PMID 17974005